ec042 (PaulineGHG/aucomana): citrate lyase activation
Organism: an organism or community that the file does not name
3 reactions and 3 genes.

1. 2-(5''-triphosphoribosyl)-3'-dephosphocoenzyme-A synthase (2.7.8.25-RXN)
   3'-dephospho-CoA + ATP → 2'-(5''-triphospho-α-D-ribosyl)-3'-dephospho-CoA + adenine  (cytosol)
   Genes: EC042_0650

2. apo-citrate lyase phosphoribosyl-dephospho-CoA transferase (2.7.7.61-RXN)
   2'-(5''-triphospho-α-D-ribosyl)-3'-dephospho-CoA + an apo [citrate-lyase acyl-carrier protein] → a holo [citrate lyase acyl-carrier protein] + diphosphate  (cytosol)
   Genes: EC042_0651

3. citrate (pro-3S)-lyase] ligase (CITC-RXN)
   a holo [citrate lyase acyl-carrier protein] + acetate + ATP → AMP + an acetyl-holo [citrate lyase acyl-carrier protein] + diphosphate  (cytosol)
   Genes: EC042_0654